De Novo Triacylglycerol Biosynthesis TG(22:0/22:0/24:0) (SMP0019589, PW020464)

Organism: Homo sapiens
Category: Metabolic

Summary
A triglyceride (TG, triacylglycerol, TAG, or triacylglyceride) is an ester derived from glycerol and three fatty acids. Triglycerides are the main constituents of body fat in humans and other animals, as well as vegetable fat. They are also present in the blood to enable the bidirectional transference of adipose fat and blood glucose from the liver, and are a major component of human skin oils. (Wikipedia) De novo biosynthesis of triglycerides is also known as the phosphatidic acid pathway, and it is mainly associated with the liver and adipose tissue. All membrane-localized enzymes are coloured dark green in the image. First, dihydroxyacetone phosphate (or glycerone phosphate) from glycolysis is used by the cytosolic enzyme glycerol-3-phosphate dehydrogenase [NAD(+)] to synthesize sn-glycerol 3-phosphate. Second, the mitochondrial outer membrane enzyme glycerol-3-phosphate acyltransferase esterifies an acyl-group to the sn-1 position of sn-glycerol 3-phosphate to form 1-acyl-sn-glycerol 3-phosphate (lysophosphatidic acid or LPA). The next three steps are localized to the endoplasmic reticulum membrane. The enzyme 1-acyl-sn-glycerol-3-phosphate acyltransferase converts LPA into phosphatidic acid (1,2-diacyl-sn-glycerol 3-phosphate) by esterifying an acyl-group to the sn-2 position of the glycerol backbone. Next, magnesium-dependent phosphatidate phosphatase catalyzes the conversion of phosphatidic acid into diacylglycerol. Last, the enzyme diacylglycerol O-acyltransferase synthesizes triacylglycerol from diacylglycerol and a fatty acyl-CoA.

Proteins
Glycerol-3-phosphate acyltransferase 1, mitochondrial (GPAM, Q9HCL2); Glycerol-3-phosphate dehydrogenase [NAD(+)], cytoplasmic (GPD1, P21695); 1-acyl-sn-glycerol-3-phosphate acyltransferase alpha (AGPAT1, Q99943); Diacylglycerol O-acyltransferase 1 (DGAT1, O75907); Phosphatidate phosphatase LPIN1 (LPIN1, Q14693)

Metabolites
Coenzyme A; DG(22:0/22:0/0:0); Dihydroxyacetone phosphate; Docosanoyl-CoA; Glycerol 3-phosphate; Hydrogen Ion; LPA(22:0/0:0); NAD; NADH; PA(22:0/22:0); Phosphate; TG(22:0/22:0/24:0); Tetracosanoyl-CoA; Water

Reactions
1. NADH + Dihydroxyacetone phosphate + Hydrogen Ion => NAD + Glycerol 3-phosphate; catalyst: Glycerol-3-phosphate dehydrogenase [NAD(+)], cytoplasmic (GPD1)
2. Docosanoyl-CoA + Glycerol 3-phosphate => Coenzyme A + LPA(22:0/0:0); catalyst: Glycerol-3-phosphate acyltransferase 1, mitochondrial (GPAM)
3. Docosanoyl-CoA + LPA(22:0/0:0) => Coenzyme A + PA(22:0/22:0); catalyst: 1-acyl-sn-glycerol-3-phosphate acyltransferase alpha (AGPAT1)
4. PA(22:0/22:0) + Water => DG(22:0/22:0/0:0) + Phosphate; catalyst: Phosphatidate phosphatase LPIN1 (LPIN1)
5. Tetracosanoyl-CoA + DG(22:0/22:0/0:0) => Coenzyme A + TG(22:0/22:0/24:0); catalyst: Diacylglycerol O-acyltransferase 1 (DGAT1)

Linked pathways
Glycolysis via Dihydroxyacetone phosphate

References
PMID 18238778, PMID 21873652, PMID 16214399, PMID 8944226, PMID 24549054, PMID 7772607, PMID 14702039, PMID 17974005